Pathway: Cyanoamino acid metabolism - Xylella fastidiosa 9a5c
KEGG pathway xfa00460
Organism: Xylella fastidiosa 9a5c (Prokaryotes > Bacteria > other Gammaproteobacteria > Xylella)
Genes are placed on KEGG's reference pathway by orthology. The organism may not use every step.
Class: Metabolism > Metabolism of other amino acids

Reactions
* L-Asparagine => L-Aspartate. L-Asparagine + H2O <=> L-Aspartate + Ammonia (R00485, EC 3.5.1.1). Catalysed by L-asparaginase: XF_1093.
* 3-Cyano-L-alanine => gamma-Glutamyl-beta-cyanoalanine. 3-Cyano-L-alanine + L-Glutamate <=> gamma-Glutamyl-beta-cyanoalanine + H2O (R03970, EC 2.3.2.2). Catalysed by gamma-glutamyltranspeptidase / glutathione hydrolase: XF_0984.
* 3-Aminopropiononitrile => gamma-Glutamyl-beta-aminopropiononitrile. 3-Aminopropiononitrile + L-Glutamate <=> gamma-Glutamyl-beta-aminopropiononitrile + H2O (R03971, EC 2.3.2.2). Catalysed by gamma-glutamyltranspeptidase / glutathione hydrolase: XF_0984.
* Dhurrin => (S)-4-Hydroxymandelonitrile. Dhurrin + H2O <=> (S)-4-Hydroxymandelonitrile + beta-D-Glucose (R10035, EC 3.2.1.21). Catalysed by beta-glucosidase: XF_0439, XF_0845.
* Glycine <=> L-Serine. 5,10-Methylenetetrahydrofolate + Glycine + H2O <=> Tetrahydrofolate + L-Serine (R00945, EC 2.1.2.1). Catalysed by glycine hydroxymethyltransferase: XF_0946.
* Prunasin => Mandelonitrile. Prunasin + H2O <=> Mandelonitrile + D-Glucose (R02558, EC 3.2.1.21). Catalysed by beta-glucosidase: XF_0439, XF_0845.
* Amygdalin => Prunasin. Prunasin + D-Glucose <=> Amygdalin + H2O (R02985, EC 3.2.1.21). Catalysed by beta-glucosidase: XF_0439, XF_0845.
* Lotaustralin => (2R)-2-Hydroxy-2-methylbutanenitrile. Lotaustralin + H2O <=> (2R)-2-Hydroxy-2-methylbutanenitrile + beta-D-Glucose (R10039, EC 3.2.1.21). Catalysed by beta-glucosidase: XF_0439, XF_0845.
* Linamarin => Acetone cyanohydrin. Linamarin + H2O <=> Acetone cyanohydrin + beta-D-Glucose (R10040, EC 3.2.1.21). Catalysed by beta-glucosidase: XF_0439, XF_0845.
